SRR9206461.asm1 (Gibbons-Lab/2021_microbiome_course_data): Starch and sucrose metabolism
Organism: an organism or community that the file does not name
10 reactions and 11 genes.
The model file names no subsystems; reactions are grouped by the subsystem or pathway that their identifiers have in BiGG, VMH, KEGG or MetaCyc, so a group may be only a fragment of its pathway.

- Cellobiose + H2O <=> 2 D-Glucose in the cytosol. Beta-glucosidase (EC 3.2.1.21, 3.2.1.74), encoded by k141_37_255 or k141_63_68.
- H2O + Maltose 6'-phosphate <=> D-Glucose 6-phosphate + D-Glucose in the cytosol. Maltose 6  phosphate glucosidase (EC 3.2.1.122), no gene assigned.
- ATP + Cellobiose + H2O => ADP + D-Glucose 6-phosphate + D-Glucose + H+ in the cytosol. Beta-glucoside kinase, encoded by k141_37_118.
- ATP + Maltose <=> ADP + H+ + Alpha-maltose 1-phosphate in the cytosol. RXN-12960, encoded by k141_14_71.
- 2 Alpha-maltose 1-phosphate => Glycogen 4 units linear glucan + 2 Phosphate in the cytosol. Maltosyltransferase  4 units specific, no gene assigned.
- Glycogen 4 units linear glucan => Branching glycogen 4 units in the cytosol. 1 4 alpha glucan branching enzyme  glyg4n   bglyg4n, no gene assigned.
- Branching glycogen 4 units => Glycogen 4 units linear glucan in the cytosol. Glycogen debranching enzyme  bglyg4n   glyg4n, encoded by k141_38_424.
- Branching glycogen 4 units + H2O => Maltotetraose in the cytosol. Isoamylase, encoded by k141_38_424.
- H2O + Maltose => 2 D-Glucose in the cytosol. Alpha glucosidase (EC 3.2.1.20), encoded by k141_14_63 or k141_14_71 or k141_14_72 or k141_14_73 or k141_35_184 or k141_38_138.
- Maltose + Phosphate => H2O + Maltose 6'-phosphate in the cytosol. MNXR86162, encoded by k141_53_43.

Genes: k141_37_255, k141_63_68, k141_37_118, k141_38_424, k141_14_71, k141_14_63, k141_14_72, k141_14_73, k141_35_184, k141_38_138, k141_53_43